# Mismatch repair - Actinomyces sp. HMT897
KEGG pathway acth03430
Organism: Actinomyces sp. HMT897 (Prokaryotes > Bacteria > Actinomycetota > Actinomyces)
The steps and any description are KEGG's general ones. This genome's genes are matched to them by orthology.
Only part of this genome's gene assignments is listed here.
Class: Genetic Information Processing > Replication and repair

## Genes
ligA (JJJ15_10140): (GenBank) NAD-dependent DNA ligase LigA [K01972; EC 6.5.1.2]
dnaE (JJJ15_12230): (GenBank) DNA polymerase III subunit alpha [K02337; EC 2.7.7.7]
dnaN (JJJ15_06965): (GenBank) DNA polymerase III subunit beta [K02338; EC 2.7.7.7]
holA (JJJ15_01720): (GenBank) DNA polymerase III subunit delta [K02340; EC 2.7.7.7]
JJJ15_05915: DNA polymerase III subunit delta' [K02341; EC 2.7.7.7]
JJJ15_04025: DNA polymerase III subunit epsilon [K02342; EC 2.7.7.7]
JJJ15_08765: 3'-5' exonuclease [K02342; EC 2.7.7.7]
JJJ15_05575: DNA polymerase III subunit gamma and tau [K02343; EC 2.7.7.7]
JJJ15_08255: exodeoxyribonuclease VII large subunit [K03601; EC 3.1.11.6]
JJJ15_08250: exodeoxyribonuclease VII small subunit [K03602; EC 3.1.11.6]
JJJ15_09730: ATP-dependent DNA helicase UvrD2 [K03657; EC 5.6.2.4]
JJJ15_11405: UvrD-helicase domain-containing protein [K03657; EC 5.6.2.4]
